A KEGG organism pathway
Organism: Salmonella enterica subsp. enterica serovar Thompson (Prokaryotes > Bacteria > Enterobacteria > Salmonella) (part 10 of 10)
Projected from a reference pathway through KEGG orthologs, so not all of it need apply to this organism.

## Further reactions
  Nicotinamide D-ribonucleotide <=> NAD+. ATP + Nicotinamide D-ribonucleotide <=> Diphosphate + NAD+ (R00137, EC 2.7.7.1, 2.7.7.18). Catalysed by nicotinate-nucleotide adenylyltransferase: IA1_03380; HTH-type transcriptional regulator, transcriptional repressor of NAD biosynthesis genes: IA1_22375.
  Nicotinamide D-ribonucleotide <=> Nicotinate D-ribonucleotide. Nicotinamide D-ribonucleotide + H2O <=> Nicotinate D-ribonucleotide + Ammonia (R02322, EC 3.5.1.42). Catalysed by nicotinamide-nucleotide amidase: IA1_13525.
  Nicotinamide-beta-riboside <=> Nicotinamide D-ribonucleotide. ATP + Nicotinamide-beta-riboside <=> ADP + Nicotinamide D-ribonucleotide (R02324, EC 2.7.1.22). Catalysed by HTH-type transcriptional regulator, transcriptional repressor of NAD biosynthesis genes: IA1_22375.
  Propane-1,2-diol <=> Propanal. Propane-1,2-diol <=> Propanal + H2O (R02376, EC 4.2.1.28). Catalysed by propanediol dehydratase large subunit: pduC (IA1_10180); propanediol dehydratase medium subunit: pduD (IA1_10185); propanediol dehydratase small subunit: pduE (IA1_10190).
  Propane-1-ol <=> Propanal. Propane-1-ol + NAD+ <=> Propanal + NADH + H+ (R02377, EC 1.1.1.202). Catalysed by 1-propanol dehydrogenase: IA1_10240.
  L-Rhamnose <=> L-Rhamnulose (R02437, EC 5.3.1.14). Catalysed by L-rhamnose isomerase: IA1_19680.
  L-Rhamnulose <=> L-Rhamnulose 1-phosphate. ATP + L-Rhamnulose <=> ADP + L-Rhamnulose 1-phosphate (R03014, EC 2.7.1.5). Catalysed by rhamnulokinase: rhaB.
  L-Rhamnulose 1-phosphate <=> Glycerone phosphate. L-Rhamnulose 1-phosphate <=> Glycerone phosphate + (S)-Lactaldehyde (R02263, EC 4.1.2.19). Catalysed by rhamnulose-1-phosphate aldolase: IA1_19675.
  L-Rhamnonate <=> 2-Dehydro-3-deoxy-L-rhamnonate. L-Rhamnonate <=> 2-Dehydro-3-deoxy-L-rhamnonate + H2O (R03774, EC 4.2.1.90). Catalysed by L-rhamnonate dehydratase: IA1_11410.
  2-Dehydro-3-deoxy-L-rhamnonate <=> (S)-Lactaldehyde. 2-Dehydro-3-deoxy-L-rhamnonate <=> (S)-Lactaldehyde + Pyruvate (R02261, EC 4.1.2.53). Catalysed by 2-dehydro-3-deoxy-L-rhamnonate aldolase: IA1_11400.
  Deoxycytidine <=> Deoxyuridine. Deoxycytidine + H2O <=> Deoxyuridine + Ammonia (R02485, EC 3.5.4.5). Catalysed by cytidine deaminase: IA1_10920.
  Deoxyuridine <=> dUMP. ATP + Deoxyuridine <=> ADP + dUMP (R02099, EC 2.7.1.21). Catalysed by thymidine kinase: IA1_08685.
  Deoxyuridine <=> dUMP. dUMP + H2O <=> Deoxyuridine + Orthophosphate (R02102, EC 3.1.3.5, 3.1.3.89, 3.1.3.-). Catalysed by 5'-nucleotidase: IA1_03535; 5'/3'-nucleotidase: surE; 5'-deoxynucleotidase: IA1_11620; pyrimidine 5'-nucleotidase: IA1_22270; 5'-nucleotidase / UDP-sugar diphosphatase: ushA.
  Deoxyuridine <=> Uracil. Deoxyuridine + Orthophosphate <=> Uracil + 2-Deoxy-D-ribose 1-phosphate (R02484, EC 2.4.2.3, 2.4.2.4, 2.4.2.1). Catalysed by uridine phosphorylase: IA1_19285; thymidine phosphorylase: IA1_22315; purine-nucleoside phosphorylase: IA1_12095; purine-nucleoside phosphorylase: deoD.
  (R)-Lactaldehyde <=> Methylglyoxal. (R)-Lactaldehyde + NAD+ <=> Methylglyoxal + NADH + H+ (R02527, EC 1.1.1.79). Catalysed by glyoxylate/hydroxypyruvate reductase: ghrA.
  (R)-S-Lactoylglutathione <=> Methylglyoxal. (R)-S-Lactoylglutathione <=> Glutathione + Methylglyoxal (R02530, EC 4.4.1.5). Catalysed by lactoylglutathione lyase: IA1_07085.
  Mannitol <=> D-Mannitol 1-phosphate. Protein N(pi)-phospho-L-histidine + Mannitol <=> Protein histidine + D-Mannitol 1-phosphate (R02704, EC 2.7.1.197). Catalysed by mannitol PTS system EIICBA or EIICB component: IA1_17910.
  beta-D-Fructose 6-phosphate <=> alpha-D-Glucose 6-phosphate. alpha-D-Glucose 6-phosphate <=> beta-D-Fructose 6-phosphate (R02740, EC 5.3.1.9). Catalysed by glucose-6-phosphate isomerase: pgi.
  2-Deoxy-D-ribose 1-phosphate <=> 2-Deoxy-D-ribose 5-phosphate (R02749, EC 5.4.2.7). Catalysed by phosphopentomutase: IA1_22320.
  2-Deoxy-D-ribose 5-phosphate <=> D-Glyceraldehyde 3-phosphate. 2-Deoxy-D-ribose 5-phosphate <=> D-Glyceraldehyde 3-phosphate + Acetaldehyde (R01066, EC 4.1.2.4). Catalysed by deoxyribose-phosphate aldolase: IA1_22310.
  2-Deoxy-D-ribose 5-phosphate <=> Deoxyribose. 2-Deoxy-D-ribose 5-phosphate + ADP <=> Deoxyribose + ATP (R02750, EC 2.7.1.15, 2.7.1.229). Catalysed by ribokinase: IA1_18440, IA1_18895.
  3-Oxoacyl-[acyl-carrier protein] <=> (3R)-3-Hydroxyacyl-[acyl-carrier protein]. (3R)-3-Hydroxyacyl-[acyl-carrier protein] + NADP+ <=> 3-Oxoacyl-[acyl-carrier protein] + NADPH + H+ (R02767, EC 1.1.1.100). Catalysed by 3-oxoacyl-[acyl-carrier protein] reductase: fabG.
  (3R)-3-Hydroxyacyl-[acyl-carrier protein] <=> trans-2,3-Dehydroacyl-[acyl-carrier protein]. (3R)-3-Hydroxyacyl-[acyl-carrier protein] <=> trans-2,3-Dehydroacyl-[acyl-carrier protein] + H2O (R10208, EC 4.2.1.59). Catalysed by 3-hydroxyacyl-[acyl-carrier protein] dehydratase / trans-2-decenoyl-[acyl-carrier protein] isomerase: IA1_05250; 3-hydroxyacyl-[acyl-carrier-protein] dehydratase: IA1_01225.
  UDP-N-acetylmuramoyl-L-alanine <=> UDP-N-acetylmuramoyl-L-alanyl-D-glutamate. ATP + UDP-N-acetylmuramoyl-L-alanine + D-Glutamate <=> ADP + Orthophosphate + UDP-N-acetylmuramoyl-L-alanyl-D-glutamate (R02783, EC 6.3.2.9). Catalysed by UDP-N-acetylmuramoylalanine--D-glutamate ligase: murD (IA1_00635).
  UDP-N-acetylmuramoyl-L-alanyl-gamma-D-glutamyl-L-lysine <=> UDPMurNAc(oyl-L-Ala-D-gamma-Glu-L-Lys-D-Ala-D-Ala). ATP + UDP-N-acetylmuramoyl-L-alanyl-gamma-D-glutamyl-L-lysine + D-Alanyl-D-alanine <=> ADP + Orthophosphate + UDPMurNAc(oyl-L-Ala-D-gamma-Glu-L-Lys-D-Ala-D-Ala) (R04573, EC 6.3.2.10). Catalysed by UDP-N-acetylmuramoyl-tripeptide--D-alanyl-D-alanine ligase: murF.
  UDPMurNAc(oyl-L-Ala-D-gamma-Glu-L-Lys-D-Ala-D-Ala) <=> MurAc(oyl-L-Ala-D-gamma-Glu-L-Lys-D-Ala-D-Ala)-diphospho-undecaprenol. UDPMurNAc(oyl-L-Ala-D-gamma-Glu-L-Lys-D-Ala-D-Ala) + di-trans,poly-cis-Undecaprenyl phosphate <=> UMP + MurAc(oyl-L-Ala-D-gamma-Glu-L-Lys-D-Ala-D-Ala)-diphospho-undecaprenol (R05629, EC 2.7.8.13). Catalysed by phospho-N-acetylmuramoyl-pentapeptide-transferase: mraY.
  MurAc(oyl-L-Ala-D-gamma-Glu-L-Lys-D-Ala-D-Ala)-diphospho-undecaprenol <=> Undecaprenyl-diphospho-N-acetylmuramoyl-(N-acetylglucosamine)-L-alanyl-gamma-D-glutamyl-L-lysyl-D-alanyl-D-alanine. MurAc(oyl-L-Ala-D-gamma-Glu-L-Lys-D-Ala-D-Ala)-diphospho-undecaprenol + UDP-N-acetyl-alpha-D-glucosamine <=> Undecaprenyl-diphospho-N-acetylmuramoyl-(N-acetylglucosamine)-L-alanyl-gamma-D-glutamyl-L-lysyl-D-alanyl-D-alanine + UDP (R05662, EC 2.4.1.227). Catalysed by UDP-N-acetylglucosamine--N-acetylmuramyl-(pentapeptide) pyrophosphoryl-undecaprenol N-acetylglucosamine transferase: murG.
  XTP <=> Xanthosine 5'-phosphate. XTP + H2O <=> Xanthosine 5'-phosphate + Diphosphate (R02720, EC 3.6.1.66). Catalysed by XTP/dITP diphosphohydrolase: IA1_14970.
  Pantetheine <=> Pantetheine 4'-phosphate. ATP + Pantetheine <=> ADP + Pantetheine 4'-phosphate (R02971, EC 2.7.1.33). Catalysed by type I pantothenate kinase: IA1_20140.
  UDP-N-acetylmuramoyl-L-alanine <=> UDP-N-acetylmuramate. ATP + UDP-N-acetylmuramate + L-Alanine <=> ADP + Orthophosphate + UDP-N-acetylmuramoyl-L-alanine (R03193, EC 6.3.2.8). Catalysed by UDP-N-acetylmuramate--alanine ligase: murC (IA1_00650).
  O-Acetyl-L-homoserine <=> L-Cystathionine. O-Acetyl-L-homoserine + L-Cysteine <=> L-Cystathionine + Acetate (R03217, EC 2.5.1.48). Catalysed by cystathionine gamma-synthase: IA1_19950.
  3-Hydroxyphenylacetate <=> 3,4-Dihydroxyphenylacetate. 3-Hydroxyphenylacetate + Oxygen + NADH + H+ <=> 3,4-Dihydroxyphenylacetate + NAD+ + H2O (R03299, EC 1.14.14.9). Catalysed by 4-hydroxyphenylacetate 3-monooxygenase: IA1_05410; flavin reductase (NADH): hpaC.
  2',3'-Cyclic AMP <=> 3'-AMP. 2',3'-Cyclic AMP + H2O <=> 3'-AMP (R03537, EC 3.1.4.16). Catalysed by 2',3'-cyclic-nucleotide 2'-phosphodiesterase / 3'-nucleotidase: cpdB (IA1_21460).
  3'-AMP <=> Adenosine. 3'-AMP + H2O <=> Adenosine + Orthophosphate (R01562, EC 3.1.3.6). Catalysed by 2',3'-cyclic-nucleotide 2'-phosphodiesterase / 3'-nucleotidase: cpdB; 5'/3'-nucleotidase: surE.
  2',3'-Cyclic UMP <=> 3'-UMP. 2',3'-Cyclic UMP + H2O <=> 3'-UMP (R03538, EC 3.1.4.16). Catalysed by 2',3'-cyclic-nucleotide 2'-phosphodiesterase / 3'-nucleotidase: cpdB.
  3'-UMP <=> Uridine. 3'-UMP + H2O <=> Uridine + Orthophosphate (R01877, EC 3.1.3.6). Catalysed by 2',3'-cyclic-nucleotide 2'-phosphodiesterase / 3'-nucleotidase: cpdB; 5'/3'-nucleotidase: surE.
  Carbamate <=> Carbamoyl phosphate. ATP + Carbamate <=> ADP + Carbamoyl phosphate (R01395, EC 2.7.2.2, 6.3.5.5). Catalysed by carbamate kinase: IA1_02805, IA1_21765; carbamoyl-phosphate synthase large subunit: carB; carbamoyl-phosphate synthase small subunit: IA1_00335.
  L-Selenocysteine <=> L-Alanine + Hydrogen selenide. L-Selenocysteine + Reduced acceptor <=> Hydrogen selenide + L-Alanine + Acceptor (R03599, EC 4.4.1.16). Catalysed by cysteine desulfurase / selenocysteine lyase: IA1_06770.
  Hydrogen selenide <=> Selenophosphoric acid. ATP + Hydrogen selenide + H2O <=> AMP + Selenophosphoric acid + Orthophosphate (R03595, EC 2.7.9.3). Catalysed by selenide, water dikinase: IA1_06400.
  Selenophosphoric acid <=> L-Selenocysteinyl-tRNA(Sec). L-Seryl-tRNA(Sec) + Selenophosphoric acid <=> L-Selenocysteinyl-tRNA(Sec) + Orthophosphate (R08219, EC 2.9.1.1). Catalysed by L-seryl-tRNA(Ser) seleniumtransferase: IA1_17890, IA1_21675.
  Linoleate <=> Phosphatidylcholine. Phosphatidylcholine + H2O <=> 1-Acyl-sn-glycero-3-phosphocholine + Linoleate (R07064, EC 3.1.1.4). Catalysed by phospholipase A1/A2: IA1_19225.
  Glutaminyl-tRNA <=> L-Glutamine. ATP + L-Glutamine + tRNA(Gln) <=> AMP + Diphosphate + Glutaminyl-tRNA (R03652, EC 6.1.1.18). Catalysed by glutaminyl-tRNA synthetase: IA1_03560.
  Phylloquinone <=> Phylloquinol. Phylloquinone + NADH + H+ <=> Phylloquinol + NAD+ (R03816, EC 1.6.5.2). Catalysed by NAD(P)H dehydrogenase (quinone): IA1_05505; NAD(P)H dehydrogenase (quinone): IA1_21450.
  2',3'-Cyclic CMP <=> 3'-CMP. 2',3'-Cyclic CMP + H2O <=> 3'-CMP (R03929, EC 3.1.4.16). Catalysed by 2',3'-cyclic-nucleotide 2'-phosphodiesterase / 3'-nucleotidase: cpdB.
  3'-CMP <=> Cytidine. 3'-CMP + H2O <=> Cytidine + Orthophosphate (R02370, EC 3.1.3.6). Catalysed by 2',3'-cyclic-nucleotide 2'-phosphodiesterase / 3'-nucleotidase: cpdB; 5'/3'-nucleotidase: surE.
  3-Hydroxyisovaleryl-CoA <=> 3-Methylcrotonyl-CoA. 3-Hydroxyisovaleryl-CoA <=> 3-Methylcrotonyl-CoA + H2O (R04137, EC 4.2.1.17). Catalysed by 3-hydroxyacyl-CoA dehydrogenase / enoyl-CoA hydratase / 3-hydroxybutyryl-CoA epimerase: fadJ; 3-hydroxyacyl-CoA dehydrogenase / enoyl-CoA hydratase / 3-hydroxybutyryl-CoA epimerase / enoyl-CoA isomerase: fadB.
  2-Aminoethylphosphonate <=> Phosphonoacetaldehyde. 2-Aminoethylphosphonate + Pyruvate <=> Phosphonoacetaldehyde + L-Alanine (R04152, EC 2.6.1.37). Catalysed by 2-aminoethylphosphonate-pyruvate transaminase: IA1_02305.
  alpha-D-Galactosyl-(1->4)-beta-D-galactosyl-(1->4)-beta-D-glucosyl-(1<->1)-ceramide <=> Lactosylceramide. alpha-D-Galactosyl-(1->4)-beta-D-galactosyl-(1->4)-beta-D-glucosyl-(1<->1)-ceramide + H2O <=> D-Galactose + Lactosylceramide (R03618, EC 3.2.1.22). Catalysed by alpha-galactosidase: IA1_20945.
  (2S,3S)-3-Hydroxy-2-methylbutanoyl-CoA <=> 2-Methylacetoacetyl-CoA. (2S,3S)-3-Hydroxy-2-methylbutanoyl-CoA + NAD+ <=> 2-Methylacetoacetyl-CoA + NADH + H+ (R04203, EC 1.1.1.35). Catalysed by 3-hydroxyacyl-CoA dehydrogenase / enoyl-CoA hydratase / 3-hydroxybutyryl-CoA epimerase: fadJ; 3-hydroxyacyl-CoA dehydrogenase / enoyl-CoA hydratase / 3-hydroxybutyryl-CoA epimerase / enoyl-CoA isomerase: fadB.
  (2S,3S)-3-Hydroxy-2-methylbutanoyl-CoA <=> 2-Methylbut-2-enoyl-CoA. (2S,3S)-3-Hydroxy-2-methylbutanoyl-CoA <=> 2-Methylbut-2-enoyl-CoA + H2O (R04204, EC 4.2.1.17). Catalysed by 3-hydroxyacyl-CoA dehydrogenase / enoyl-CoA hydratase / 3-hydroxybutyryl-CoA epimerase: fadJ; 3-hydroxyacyl-CoA dehydrogenase / enoyl-CoA hydratase / 3-hydroxybutyryl-CoA epimerase / enoyl-CoA isomerase: fadB.
  2-Methylbut-2-enoyl-CoA <=> (S)-2-Methylbutanoyl-CoA. (S)-2-Methylbutanoyl-CoA + Acceptor <=> 2-Methylbut-2-enoyl-CoA + Reduced acceptor (R03172, EC 1.3.8.7). Catalysed by acyl-CoA dehydrogenase: IA1_04365.
  L-Selenocysteine <=> L-Selenocystathionine. O-Phosphorylhomoserine + L-Selenocysteine <=> L-Selenocystathionine + Orthophosphate (R04944, EC 2.5.1.48). Catalysed by cystathionine gamma-synthase: IA1_19950.
  L-Selenocystathionine <=> Selenohomocysteine. L-Selenocystathionine + H2O <=> Selenohomocysteine + Ammonia + Pyruvate (R04941, EC 4.4.1.13). Catalysed by cysteine-S-conjugate beta-lyase: IA1_15270; cysteine-S-conjugate beta-lyase: IA1_07230, IA1_07705.
  Selenohomocysteine <=> L-Selenomethionine. Selenohomocysteine + 5-Methyltetrahydropteroyltri-L-glutamate <=> L-Selenomethionine + Tetrahydropteroyltri-L-glutamate (R09365, EC 2.1.1.13, 2.1.1.14). Catalysed by 5-methyltetrahydrofolate--homocysteine methyltransferase: metH; 5-methyltetrahydropteroyltriglutamate--homocysteine methyltransferase: IA1_19265.
  L-Selenomethionine <=> Selenomethionyl-tRNA(Met). ATP + L-Selenomethionine + tRNA(Met) <=> AMP + Diphosphate + Selenomethionyl-tRNA(Met) (R04773, EC 6.1.1.10). Catalysed by methionyl-tRNA synthetase: metG (IA1_10775).
  L-Selenocysteine <=> L-Selenocystathionine. O-Succinyl-L-homoserine + L-Selenocysteine <=> L-Selenocystathionine + Succinate (R04946, EC 2.5.1.48). Catalysed by cystathionine gamma-synthase: IA1_19950.
  2',3'-Cyclic GMP <=> Guanosine 3'-phosphate. 2',3'-Cyclic GMP + H2O <=> Guanosine 3'-phosphate (R05135, EC 3.1.4.16). Catalysed by 2',3'-cyclic-nucleotide 2'-phosphodiesterase / 3'-nucleotidase: cpdB.
  Guanosine 3'-phosphate <=> Guanosine. Guanosine 3'-phosphate + H2O <=> Guanosine + Orthophosphate (R02148, EC 3.1.3.6). Catalysed by 2',3'-cyclic-nucleotide 2'-phosphodiesterase / 3'-nucleotidase: cpdB; 5'/3'-nucleotidase: surE.
  trans-3-Chloroallyl aldehyde <=> trans-3-Chloro-2-propene-1-ol. trans-3-Chloro-2-propene-1-ol + NAD+ <=> trans-3-Chloroallyl aldehyde + NADH + H+ (R05233, EC 1.1.1.1). Catalysed by alcohol dehydrogenase: IA1_19670; S-(hydroxymethyl)glutathione dehydrogenase / alcohol dehydrogenase: IA1_08060; acetaldehyde dehydrogenase / alcohol dehydrogenase: IA1_08680; alcohol dehydrogenase, propanol-preferring: adhP.
  cis-3-Chloroallyl aldehyde <=> cis-3-Chloro-2-propene-1-ol. cis-3-Chloro-2-propene-1-ol + NAD+ <=> cis-3-Chloroallyl aldehyde + NADH + H+ (R05234, EC 1.1.1.1). Catalysed by alcohol dehydrogenase: IA1_19670; S-(hydroxymethyl)glutathione dehydrogenase / alcohol dehydrogenase: IA1_08060; acetaldehyde dehydrogenase / alcohol dehydrogenase: IA1_08680; alcohol dehydrogenase, propanol-preferring: adhP.
  Chloroacetic acid <=> Glycolate. Chloroacetic acid + H2O <=> Glycolate + Hydrochloric acid (R05287, EC 3.8.1.3). Catalysed by haloacetate dehalogenase: IA1_01805.
  cis-2-Chloro-4-carboxymethylenebut-2-en-1,4-olide <=> 2-Chloromaleylacetate. cis-2-Chloro-4-carboxymethylenebut-2-en-1,4-olide + H2O <=> 2-Chloromaleylacetate (R05511, EC 3.1.1.45). Catalysed by carboxymethylenebutenolidase: IA1_19280.
  D-Galactarate <=> 5-Dehydro-4-deoxy-D-glucarate. D-Galactarate <=> 5-Dehydro-4-deoxy-D-glucarate + H2O (R05608, EC 4.2.1.42). Catalysed by galactarate dehydratase: garD (IA1_15725); L-talarate/galactarate dehydratase: IA1_17970.
  Reduced riboflavin <=> Riboflavin. Reduced riboflavin + NADP+ <=> Riboflavin + NADPH + H+ (R05707, EC 1.5.1.41). Catalysed by NAD(P)H-flavin reductase: fre.
  Cobalt-precorrin 3 <=> Cobalt-precorrin 4. Cobalt-precorrin 3 + S-Adenosyl-L-methionine <=> Cobalt-precorrin 4 + S-Adenosyl-L-homocysteine (R05809, EC 2.1.1.131). Catalysed by precorrin-3B C17-methyltransferase / cobalt-factor III methyltransferase: cbiH.
  D-Sorbitol <=> Sorbitol 6-phosphate. Protein N(pi)-phospho-L-histidine + D-Sorbitol <=> Protein histidine + Sorbitol 6-phosphate (R05820, EC 2.7.1.198). Catalysed by glucitol/sorbitol PTS system EIIA component: IA1_13545; glucitol/sorbitol PTS system EIIB component: srlE (IA1_13540); glucitol/sorbitol PTS system EIIC component: srlA (IA1_13535).
  Sorbitol 6-phosphate <=> D-Fructose 6-phosphate. Sorbitol 6-phosphate + NAD+ <=> D-Fructose 6-phosphate + NADH + H+ (R07133, EC 1.1.1.140). Catalysed by sorbitol-6-phosphate 2-dehydrogenase: IA1_13550.
  L-Allothreonine <=> Glycine. L-Allothreonine <=> Glycine + Acetaldehyde (R06171, EC 4.1.2.48). Catalysed by threonine aldolase: IA1_04565.
  Quinate <=> 3-Dehydroquinate. Quinate + NADP+ <=> 3-Dehydroquinate + NADPH + H+ (R06846, EC 1.1.1.282). Catalysed by quinate/shikimate dehydrogenase: IA1_06705.
  1-(1-Alkenyl)-sn-glycero-3-phosphoethanolamine <=> O-1-Alk-1-enyl-2-acyl-sn-glycero-3-phosphoethanolamine. O-1-Alk-1-enyl-2-acyl-sn-glycero-3-phosphoethanolamine + H2O <=> 1-(1-Alkenyl)-sn-glycero-3-phosphoethanolamine + Carboxylate (R07379, EC 3.1.1.4). Catalysed by phospholipase A1/A2: IA1_19225.
  (R)-Lipoate <=> Lipoyl-AMP. ATP + (R)-Lipoate <=> Diphosphate + Lipoyl-AMP (R07770, EC 6.3.1.20). Catalysed by lipoate---protein ligase: lplA.
  4-Fluoromuconolactone <=> 2-Maleylacetate. 4-Fluoromuconolactone + H2O <=> 2-Maleylacetate + Hydrofluoric acid (R08121, EC 3.1.1.45). Catalysed by carboxymethylenebutenolidase: IA1_19280.
  FADH2 <=> FAD. FADH2 + NAD+ <=> FAD + NADH + H+ (R09748, EC 1.5.1.36). Catalysed by flavin reductase (NADH): hpaC.
  Reduced riboflavin <=> Riboflavin. Reduced riboflavin + NAD+ <=> Riboflavin + NADH + H+ (R09750, EC 1.5.1.36, 1.5.1.41). Catalysed by flavin reductase (NADH): hpaC; NAD(P)H-flavin reductase: fre.
  1D-chiro-Inositol <=> 1-Keto-D-chiro-inositol. 1D-chiro-Inositol + NAD+ <=> 1-Keto-D-chiro-inositol + NADH + H+ (R09951, EC 1.1.1.369). Catalysed by myo-inositol 2-dehydrogenase / D-chiro-inositol 1-dehydrogenase: IA1_21575, IA1_21610.
  1-Keto-D-chiro-inositol <=> 2,4,6/3,5-Pentahydroxycyclohexanone (R09952, EC 5.3.99.11). Catalysed by 2-keto-myo-inositol isomerase: IA1_21585, IA1_21620.
  Linamarin <=> Acetone cyanohydrin. Linamarin + H2O <=> Acetone cyanohydrin + beta-D-Glucose (R10040, EC 3.2.1.21). Catalysed by beta-glucosidase: IA1_10835.
  Biotin sulfoxide <=> Biotin. Biotin sulfoxide + NADPH + H+ <=> Biotin + NADP+ + H2O (R10127, EC 1.-.-.-). Catalysed by biotin/methionine sulfoxide reductase: bisC (IA1_17690).
  Propane-1,2-diol <=> Hydroxyacetone. Propane-1,2-diol + NAD+ <=> Hydroxyacetone + NADH + H+ (R10717, EC 1.1.1.6). Catalysed by glycerol dehydrogenase: gldA.
  L-Allothreonine <=> L-2-Amino-3-oxobutanoic acid. L-Allothreonine + NADP+ <=> L-2-Amino-3-oxobutanoic acid + NADPH + H+ (R10851, EC 1.1.1.381). Catalysed by 3-hydroxy acid dehydrogenase / malonic semialdehyde reductase: IA1_07475.
  (S)-2-Aminobutanoate <=> 2-Oxobutanoate. (S)-2-Aminobutanoate + 2-Oxoglutarate <=> 2-Oxobutanoate + L-Glutamate (R10991, EC 2.6.1.42). Catalysed by branched-chain amino acid aminotransferase: IA1_18970.
  (S)-2-Aminobutanoate <=> gamma-L-Glutamyl-L-2-aminobutyrate. ATP + L-Glutamate + (S)-2-Aminobutanoate <=> ADP + Orthophosphate + gamma-L-Glutamyl-L-2-aminobutyrate (R10993, EC 6.3.2.2). Catalysed by glutamate---cysteine ligase: IA1_13465.
  gamma-L-Glutamyl-L-2-aminobutyrate <=> Ophthalmate. ATP + gamma-L-Glutamyl-L-2-aminobutyrate + Glycine <=> ADP + Orthophosphate + Ophthalmate (R10994, EC 6.3.2.3). Catalysed by glutathione synthase: IA1_14930.
  (R)-Lipoate <=> Enzyme N6-(lipoyl)lysine. ATP + (R)-Lipoate + [Lipoyl-carrier protein]-L-lysine <=> Protein N6-(lipoyl)lysine + AMP + Diphosphate (R11143, EC 6.3.1.20). Catalysed by lipoate---protein ligase: lplA.
  H. pylori KDO2-lipid IVA <=> Stearoyl-KDO2-lipid IVA. Octadecanoyl-[acyl-carrier protein] + H. pylori KDO2-lipid IVA <=> Stearoyl-KDO2-lipid IVA + Acyl-carrier protein (R12193, EC 2.3.1.-). Catalysed by Kdo2-lipid IVA lauroyltransferase/acyltransferase: IA1_05690.
  Acyl-[acyl-carrier protein] <=> Acyl phosphate. Acyl-[acyl-carrier protein] + Orthophosphate <=> Acyl phosphate + Acyl-carrier protein (R12240, EC 2.3.1.274). Catalysed by phosphate acyltransferase: IA1_05875.
  (R)-Lipoate <=> Lipoylprotein. ATP + (R)-Lipoate + Glycine cleavage system H <=> Lipoylprotein + AMP + Diphosphate (R12433, EC 6.3.1.20). Catalysed by lipoate---protein ligase: lplA.
  Dihydrolipoate <=> Dihydrolipoyl-AMP. ATP + Dihydrolipoate <=> Dihydrolipoyl-AMP + Diphosphate (R12434). Catalysed by lipoate---protein ligase: lplA.
  Daidzin <=> Daidzein. Daidzin + H2O <=> Daidzein + beta-D-Glucose (R13051, EC 3.2.1.21). Catalysed by beta-glucosidase: IA1_10835.
  Acyl-[acyl-carrier protein] + Malonyl-[acyl-carrier protein] <=> 3-Oxoacyl-[acyl-carrier protein] + CO2 + Acyl-carrier protein (R02768, EC 2.3.1.179, 2.3.1.41). Catalysed by 3-oxoacyl-[acyl-carrier-protein] synthase I: IA1_11865; 3-oxoacyl-[acyl-carrier-protein] synthase II: IA1_05900.

## Other genes on the map
  IA1_03780: hypothetical protein [K00424; EC 7.1.1.7]
  IA1_18825: F0F1 ATP synthase subunit A [K02108]
  IA1_18815: F0F1 ATP synthase subunit B [K02109]
  IA1_18820: F0F1 ATP synthase subunit C [K02110]
  IA1_18805: F0F1 ATP synthase subunit alpha [K02111; EC 7.1.2.2, 7.2.2.1]
  IA1_18795: F0F1 ATP synthase subunit beta [K02112; EC 7.1.2.2, 7.2.2.1]
  IA1_18810: F0F1 ATP synthase subunit delta [K02113]
  atpC (IA1_18790): F0F1 ATP synthase subunit epsilon [K02114]
  IA1_18800: F0F1 ATP synthase subunit gamma [K02115]
  IA1_02355: cytochrome O ubiquinol oxidase [K02299]
  IA1_02350: cytochrome O ubiquinol oxidase [K02300]
  fucU (IA1_14330): L-fucose mutarotase [K02431; EC 5.1.3.29]
  nagB (IA1_03550): glucosamine-6-phosphate deaminase [K02564; EC 3.5.99.6]
  IA1_18080: UDP-D-galactose:(glucosyl)lipopolysaccharide-1,6-D-galactosyltransferase [K02840; EC 2.4.1.-]
  IA1_18045: ADP-heptose:LPS heptosyl transferase [K02841; EC 2.4.99.23]
  IA1_18040: ADP-heptose:LPS heptosyl transferase [K02843; EC 2.4.99.24]
  IA1_18095: glucosyltransferase [K02844; EC 2.4.1.-]
  IA1_18050: ligase [K02847; EC 2.4.99.26]
  IA1_18090: lipopolysaccharide core heptose(I) kinase RfaP [K02848; EC 2.7.1.235]
  IA1_18100: lipopolysaccharide core heptosyltransferase RfaQ [K02849; EC 2.4.99.25]
  IA1_18065: hypothetical protein [K02850; EC 2.7.1.-]
  IA1_18075: lipopolysaccharide 1,3-galactosyltransferase [K03278; EC 2.4.1.44]
  IA1_18070: lipopolysaccharide 1,2-glucosyltransferase [K03279; EC 2.4.1.58]
  IA1_18055: lipopolysaccharide 1,2-N-acetylglucosaminetransferase [K03280; EC 2.4.1.56]
  IA1_18595: trimethylamine N-oxide reductase cytochrome C subunit [K03532]
  torD (IA1_18585): chaperone protein TorD [K03533]
  IA1_00615: cell division protein FtsI [K03587; EC 3.4.16.4]
  IA1_09115: cell division protein FtsI [K03587; EC 3.4.16.4]
  mtgA (IA1_16105): monofunctional biosynthetic peptidoglycan transglycosylase [K03814; EC 2.4.99.28]
  IA1_05970: NADH dehydrogenase [K03885; EC 1.6.5.9]
  mrcB (IA1_01040): bifunctional glycosyl transferase/transpeptidase [K05365; EC 2.4.99.28, 3.4.16.4]
  mrcA (IA1_16940): penicillin-binding protein 1a [K05366; EC 2.4.99.28, 3.4.16.4]
  IA1_12645: penicillin-binding protein 1C [K05367; EC 2.4.99.28]
  IA1_03350: penicillin-binding protein 2 [K05515; EC 3.4.16.4]
  IA1_09500: penicillin-binding protein 2 [K05515; EC 3.4.16.4]
  IA1_03335: D-alanyl-D-alanine carboxypeptidase [K07258; EC 3.4.16.4]
  IA1_04400: D-alanyl-D-alanine carboxypeptidase [K07258; EC 3.4.16.4]
  IA1_10290: D-alanyl-D-alanine carboxypeptidase [K07258; EC 3.4.16.4]
  IA1_15975: D-alanyl-D-alanine carboxypeptidase [K07259; EC 3.4.16.4, 3.4.21.-]
  IA1_19525: alpha-glucosidase [K15922; EC 3.2.1.199]
  IA1_12370: esterase [K21469; EC 3.4.16.4]
  IA1_08905: membrane protein [K22501; EC 7.1.1.7]
  IA1_15840: hypothetical protein [K24843]

Name of this pathway: Metabolic pathways - Salmonella enterica subsp. enterica serovar Thompson
KEGG pathway sene01100

## Modules complete in this genome
  Valine/isoleucine biosynthesis, pyruvate => valine / 2-oxobutanoate => isoleucine (M00019)
  Serine biosynthesis, glycerate-3P => serine (M00020)
  Cysteine biosynthesis, serine => cysteine (M00021)
  Shikimate pathway, phosphoenolpyruvate + erythrose-4P => chorismate (M00022)
  Tryptophan biosynthesis, chorismate => tryptophan (M00023)
  Phenylalanine biosynthesis, chorismate => phenylpyruvate => phenylalanine (M00024)
  Tyrosine biosynthesis, chorismate => HPP => tyrosine (M00025)
  Riboflavin biosynthesis, plants and bacteria, GTP => riboflavin/FMN/FAD (M00125)
  Tetrahydrofolate biosynthesis, GTP => THF (M00126)
  Fumarate reductase, prokaryotes (M00150)
  C10-C20 isoprenoid biosynthesis, bacteria (M00364)
  Histidine biosynthesis, PRPP => histidine (M00026)
  Ornithine biosynthesis, glutamate => ornithine (M00028)
  Thiamine biosynthesis, prokaryotes, AIR (+ DXP/tyrosine) => TMP/TPP (M00127)
  De novo purine biosynthesis, PRPP + glutamine => IMP (M00048)
  Adenine ribonucleotide biosynthesis, IMP => ADP,ATP (M00049)
  Guanine ribonucleotide biosynthesis, IMP => GDP,GTP (M00050)
  De novo pyrimidine biosynthesis, glutamine (+ PRPP) => UMP (M00051)
  Pyrimidine ribonucleotide biosynthesis, UMP => UDP/UTP,CDP/CTP (M00052)
  Deoxyribonucleotide biosynthesis, ADP/GDP/CDP/UDP => dATP/dGTP/dCTP/dUTP (M00053)
  beta-Oxidation, acyl-CoA synthesis (M00086)
  Polyamine biosynthesis, arginine => agmatine => putrescine => spermidine (M00133)
  KDO2-lipid A biosynthesis, Raetz pathway, LpxL-LpxM type (M00060)
  Glucuronate degradation, glucuronate => pyruvate + glyceraldehyde-3P (M00061)
  CMP-KDO biosynthesis, ribulose-5P => CMP-KDO (M00063)
  ADP-LDmanHep biosynthesis, sedoheptulose-7P => ADP-LDmanHep (M00064)
  Cytochrome bd ubiquinol oxidase (M00153)
  Histidine degradation, histidine => N-formiminoglutamate => glutamate (M00045)
  NADH:quinone oxidoreductase, prokaryotes (M00144)
  Succinate dehydrogenase, prokaryotes (M00149)
  Citrate cycle, first carbon oxidation, oxaloacetate => 2-oxoglutarate (M00010)
  Citrate cycle, second carbon oxidation, 2-oxoglutarate => oxaloacetate (M00011)
  Glyoxylate cycle (M00012)
  Glycolysis, core module involving three-carbon compounds (M00002)
  Gluconeogenesis, oxaloacetate => fructose-6P (M00003)
  Pentose phosphate pathway (Pentose phosphate cycle) (M00004)
  PRPP biosynthesis, ribose-5P => PRPP (M00005)
  Pentose phosphate pathway, oxidative phase, glucose-6P => ribulose-5P (M00006)
  Glycolysis (Embden-Meyerhof pathway), glucose => pyruvate (M00001)
  NAD biosynthesis, aspartate => quinolinate => NAD (M00115)
  Menaquinone biosynthesis, chorismate (+ polyprenyl-PP) => menaquinol (M00116)
  Ubiquinone biosynthesis, prokaryotes, chorismate (+ polyprenyl-PP) => ubiquinol (M00117)
  Glutathione biosynthesis, glutamate => glutathione (M00118)
  Pantothenate biosynthesis, valine/L-aspartate => pantothenate (M00119)
  Pentose phosphate pathway, non-oxidative phase, fructose-6P => ribose-5P (M00007)
  Entner-Doudoroff pathway, glucose-6P => glyceraldehyde-3P + pyruvate (M00008)
  Citrate cycle (TCA cycle, Krebs cycle) (M00009)
  Proline biosynthesis, glutamate => proline (M00015)
  Lysine biosynthesis, succinyl-DAP pathway, aspartate => lysine (M00016)
  Methionine biosynthesis, aspartate => homoserine => methionine (M00017)
  Threonine biosynthesis, aspartate => homoserine => threonine (M00018)
  Coenzyme A biosynthesis, pantothenate => CoA (M00120)
  Heme biosynthesis, plants and bacteria, glutamate => heme (M00121)
  Cobalamin biosynthesis, cobyrinate a,c-diamide => cobalamin (M00122)
  Biotin biosynthesis, pimeloyl-ACP/CoA => biotin (M00123)
  Pyridoxal phosphate biosynthesis, erythrose-4P => pyridoxal-P (M00124)
  C5 isoprenoid biosynthesis, non-mevalonate pathway (M00096)
  Assimilatory sulfate reduction, sulfate => H2S (M00176)
  Homoprotocatechuate degradation, homoprotocatechuate => 2-oxohept-3-enedioate (M00533)
  UDP-Glc biosynthesis, Glc => UDP-Glc (M00549)
  Ascorbate degradation, ascorbate => D-xylulose-5P (M00550)
  Galactonate degradation, De Ley-Doudoroff pathway, galactonate => glycerate-3P (M00552)
  Glycine cleavage system (M00621)
  Galactose degradation, Leloir pathway, galactose => alpha-D-glucose-1P (M00632)
  Und-P-alpha-L-Ara4N biosynthesis, UDP-Glc => UDP-L-Ara4FN => Und-P-alpha-L-Ara4N (M00761)
  Cytochrome o ubiquinol oxidase (M00417)
  UDP-Gal biosynthesis, Gal => UDP-Gal (M00554)
  Dissimilatory nitrate reduction, nitrate => ammonia (M00530)
  Trehalose biosynthesis, D-glucose-1P => trehalose (M00565)
  Isoleucine biosynthesis, threonine => 2-oxobutanoate => isoleucine (M00570)
  Pimeloyl-ACP biosynthesis, BioC-BioH pathway, malonyl-ACP => pimeloyl-ACP (M00572)
  F-type ATPase, prokaryotes and chloroplasts (M00157)
  Phosphate acetyltransferase-acetate kinase pathway, acetyl-CoA => acetate (M00579)
  Leucine biosynthesis, 2-oxoisovalerate => 2-oxoisocaproate (M00432)
  Fatty acid biosynthesis, initiation (M00082)
  Fatty acid biosynthesis, elongation (M00083)
  CAM (Crassulacean acid metabolism), dark (M00168)
  Pyruvate oxidation, pyruvate => acetyl-CoA (M00307)
  beta-Oxidation (M00087)
  Phosphatidylethanolamine (PE) biosynthesis, PA => PS => PE (M00093)
  Arginine biosynthesis, ornithine => arginine (M00844)
  Siroheme biosynthesis, glutamyl-tRNA => siroheme (M00846)
  Glycogen degradation, glycogen => glucose-6P (M00855)
  Glycogen biosynthesis, glucose-1P => glycogen/starch (M00854)
  Arginine succinyltransferase pathway, arginine => glutamate (M00879)
  Lipoic acid biosynthesis, plants and bacteria, octanoyl-ACP => dihydrolipoyl-E2/H (M00881)
  Molybdenum cofactor biosynthesis, GTP => molybdenum cofactor (M00880)
  Pyrimidine deoxyribonucleotide biosynthesis, UDP => dTTP (M00938)
  Proline degradation, proline => glutamate (M00970)
  Lysine degradation, bacteria, L-lysine => succinate (M00956)
  UDP-GlcNAc biosynthesis, prokaryotes, Fru-6P => UDP-GlcNAc (M00909)
  Thiamine salvage pathway, HMP/HET => TMP (M00899)
  Ubiquinone biosynthesis, O2-independent, prokaryotes, chorismate (+ polyprenyl-PP) => ubiquinol (M00989)
  UDP-MurNAc biosynthesis, Fru-6P => UDP-MurNAc (M00995)
  GDP-L-Fuc biosynthesis, GDP-Man => GDP-L-Fuc (M01016)
  PreQ1 biosynthesis, GTP => 7-Aminomethyl-7-deazaguanine (M00988)
  Sulfoquinovose degradation, sulfoglycolytic Embden-Meyerhof pathway, beta-sulfoquinovose => (S)-DHPS (M01049)
  UDP-ManNAcA biosynthesis, UDP-GlcNAc => UDP-ManNAcA (M01014)
  dTDP-D-Fuc4NAc biosynthesis, Glc-1P => dTDP-D-Fuc4NAc (M01025)
  Methylcitrate cycle (M00982)
  GDP-Man biosynthesis, Fru-6P => GDP-Man (M01000)

## Related pathways
  Glycolysis / Gluconeogenesis; Citrate cycle (TCA cycle); Pentose phosphate pathway; Pentose and glucuronate interconversions; Fructose and mannose metabolism; Galactose metabolism; Ascorbate and aldarate metabolism; Fatty acid biosynthesis; Fatty acid degradation; Ubiquinone and other terpenoid-quinone biosynthesis; Oxidative phosphorylation; Arginine biosynthesis; Purine metabolism; Pyrimidine metabolism; Alanine, aspartate and glutamate metabolism; Glycine, serine and threonine metabolism; Monobactam biosynthesis; Cysteine and methionine metabolism; Valine, leucine and isoleucine degradation; Valine, leucine and isoleucine biosynthesis; Lysine biosynthesis; Lysine degradation; Arginine and proline metabolism; Carbapenem biosynthesis; Histidine metabolism; Tyrosine metabolism; Phenylalanine metabolism; Chlorocyclohexane and chlorobenzene degradation; Benzoate degradation; Fluorobenzoate degradation; Tryptophan metabolism; Phenylalanine, tyrosine and tryptophan biosynthesis; Novobiocin biosynthesis; beta-Alanine metabolism; Taurine and hypotaurine metabolism; Phosphonate and phosphinate metabolism; Selenocompound metabolism; Cyanoamino acid metabolism; D-Amino acid metabolism; Glutathione metabolism; Starch and sucrose metabolism; Amino sugar and nucleotide sugar metabolism; Streptomycin biosynthesis; Polyketide sugar unit biosynthesis; Acarbose and validamycin biosynthesis; Lipopolysaccharide biosynthesis; O-Antigen nucleotide sugar biosynthesis; O-Antigen repeat unit biosynthesis; Exopolysaccharide biosynthesis; Peptidoglycan biosynthesis; Teichoic acid biosynthesis; Glycerolipid metabolism; Inositol phosphate metabolism; Glycerophospholipid metabolism; Ether lipid metabolism; alpha-Linolenic acid metabolism; Sphingolipid metabolism; Pyruvate metabolism; Toluene degradation; Chloroalkane and chloroalkene degradation; Naphthalene degradation; Aminobenzoate degradation; Glyoxylate and dicarboxylate metabolism; Nitrotoluene degradation; Propanoate metabolism; Styrene degradation; Butanoate metabolism; C5-Branched dibasic acid metabolism; One carbon pool by folate; Methane metabolism; Carbon fixation by Calvin cycle; Other carbon fixation pathways; Thiamine metabolism; Riboflavin metabolism; Vitamin B6 metabolism; Nicotinate and nicotinamide metabolism; Pantothenate and CoA biosynthesis; Biotin metabolism; Lipoic acid metabolism; Folate biosynthesis; Porphyrin metabolism; Terpenoid backbone biosynthesis; Pinene, camphor and geraniol degradation; Nitrogen metabolism; Sulfur metabolism; Caprolactam degradation; Degradation of flavonoids; Biosynthesis of various plant secondary metabolites; Biosynthesis of unsaturated fatty acids; Biosynthesis of siderophore group nonribosomal peptides
